AGORA2 Haemophilus haemolyticus M21127: Reactions with no subsystem
Organism: Haemophilus haemolyticus M21127
1 reaction.

reaction | equation | compartment | EC | gene rule | PMID
bio1 | 0.0030965 10-Formyltetrahydrofolate + 0.0030965 2-Demethylmenaquinone 8 + 0.0030965 5-Methyltetrahydrofolate + 0.0030965 acyl carrier protein + 0.025011 Peptidoglycan polymer (n subunits) + 0.0030965 Adenosylcobalamin + 0.42793 L-alanine + 0.0030965 S-Adenosyl-L-methionine + 0.2467 L-arginine + 0.20083 L-asparagine + 0.20083 L-aspartate + 40.1102 ATP + 0.0030965 calcium(2+) + 0.0030965 Chloride + 0.010648 cardiolipin (tetraoctadecanoyl, n-C18:0) + 0.010648 cardiolipin (14-methyl-hexadecanoyl, anteiso-C17) + 0.010648 cardiolipin (15-methyl-hexadecanoyl, iso-C17) + 0.0030965 CoA + 0.0030965 Co2+ + 0.025011 core oligosaccharide lipid A + 0.084104 CTP + 0.0030965 Cu2+ + 0.076147 L-cysteine + 0.019676 dATP + 0.012369 dCTP + 0.012369 dGTP + DNA replication + 0.02504 dTDP-L-rhamnose + 0.019676 dTTP + 0.0030965 FAD + 0.0030965 Fe2+ + 0.0030965 Fe3+ + 0.21909 L-glutamine + 0.21909 L-glutamate + 0.50987 Glycine + 0.0030965 Reduced glutathione + 0.13541 GTP + 35.5403 H2O + 0.079264 L-histidine + 0.2418 L-isoleucine + 0.0030965 potassium + 0.02504 KDO(2)-lipid IV(A) with laurate + 0.37539 L-leucine + 0.28544 L-lysine + 0.1278 L-methionine + 0.0030965 magnesium + 0.0030965 Mn2+ + 0.0030965 Menaquinone 8 + 0.0030965 NAD+ + 0.0030965 NADP+ + 0.010648 phosphatidylethanolamine (dioctadecanoyl, n-C18:0) + 0.010648 Phosphatidylethanolamine (14-methyl-hexadecanoyl, anteiso-C17) + 0.010648 Phosphatidylethanolamine (15-methyl-hexadecanoyl, iso-C17) + 0.010648 Phosphatidylglycerol (dioctadecanoyl, n-C18:0) + 0.010648 Phosphatidylglycerol (14-methyl-hexadecanoyl, anteiso-C17) + 0.010648 Phosphatidylglycerol (15-methyl-hexadecanoyl, iso-C17) + 0.15452 L-phenylalanine + 0.0030965 Protoheme + 0.18435 L-proline + Protein biosynthesis + 0.0030965 Putrescine + 0.0030965 Pyridoxal 5-phosphate + 0.0030965 Ubiquinone-8 + 0.0030965 Riboflavin + RNA transcription + 0.17946 L-serine + 0.0030965 Siroheme + 0.0030965 sulfate + 0.0030965 Spermidine + 0.0030965 5,6,7,8-Tetrahydrofolate + 0.0030965 Thiamine diphosphate + 0.21107 L-threonine + 0.047202 L-tryptophan + 0.12068 L-tyrosine + 0.025011 Undecaprenyl diphosphate + 0.090832 UTP + 0.35223 L-valine + 0.0030965 Zinc → 0.025011 Peptidoglycan polymer (n-1 subunits) + 40 ADP + 0.0030965 apoprotein + Produced biomass + 0.0030965 Cobinamide + 0.0030965 5,6-Dimethylbenzimidazole + 40 H+ + 39.9969 phosphate + 0.48461 Diphosphate | cytoplasm | - | - | -